starch degradation I in Roseicyclus elongatus
Subsystem of Roseibacterium-elongatum (paromita98/RECONSTRUCTION-OF-GENOME-SCALE-METABOLIC-MODEL), a genome-scale metabolic model of Roseicyclus elongatus. It holds 13 reactions and 4 genes.

reaction | equation | compartment | EC | gene rule | PMID
rxn00575_c0: sucrose glucohydrolase | H2O + Sucrose => D-Glucose + D-Fructose | cytosol | 3.2.1.20 | NZ_CP004372_1_2685400_2683952 or NZ_CP004372_1_2879060_2880931 or NZ_CP004372_1_2940575_2938971 | -
rxn05746_c0: Maltodextrin glucosidase (maltotriose) | H2O + Amylotriose => D-Glucose + Maltose | cytosol | 3.2.1.20 | NZ_CP004372_1_2685400_2683952 or NZ_CP004372_1_2940575_2938971 | -
rxn00022_c0: maltose glucohydrolase | H2O + Maltose => 2 D-Glucose | cytosol | 3.2.1.20 | NZ_CP004372_1_2685400_2683952 or NZ_CP004372_1_2940575_2938971 | -
rxn09989_c0: Maltodextrin glucosidase (dextrin) | 5 H2O + Dextrin => 6 D-Glucose | cytosol | 3.2.1.20 | NZ_CP004372_1_2685400_2683952 or NZ_CP004372_1_2940575_2938971 | -
rxn15010_c0: maltose glucohydrolase | H2O + alpha-Maltose => 2 ALPHA-D-GLUCOSE | cytosol | 3.2.1.20 | NZ_CP004372_1_2685400_2683952 or NZ_CP004372_1_2940575_2938971 | -
rxn15011_c0: maltose glucohydrolase | H2O + beta-Maltose => 2 ALPHA-D-GLUCOSE | cytosol | 3.2.1.20 | NZ_CP004372_1_2685400_2683952 or NZ_CP004372_1_2940575_2938971 | -
rxn15067_c0: sucrose glucohydrolase | H2O + Sucrose => beta-D-Glucose + D-Fructose | cytosol | 3.2.1.20 | NZ_CP004372_1_2685400_2683952 or NZ_CP004372_1_2940575_2938971 | -
rxn15068_c0: sucrose glucohydrolase | H2O + Sucrose => D-Fructose + ALPHA-D-GLUCOSE | cytosol | 3.2.1.20 | NZ_CP004372_1_2685400_2683952 or NZ_CP004372_1_2940575_2938971 | -
rxn90024_c0: maltodextrin glucosidase | 3 H2O + Maltodextrin => 4 D-Glucose | cytosol | 3.2.1.20 | NZ_CP004372_1_2685400_2683952 or NZ_CP004372_1_2940575_2938971 | -
rxn90034_c0: alpha or beta glcosidase (acting on maltotridecaose) | Maltotridecaose-e0 + 6 H2O => D-Glucose + 6 Maltose | extracellular space | 3.2.1.1 | NZ_CP004372_1_2940599_2938992 | -
rxn90035_c0: alpha or beta glcosidase (acting on maltooctaose) | 3 H2O + Maltooctaose-e0 => 4 Maltose | extracellular space | 3.2.1.1 | NZ_CP004372_1_2940599_2938992 | -
rxn90036_c0: alpha or beta glcosidase (acting on maltohexose) | 2 H2O + Maltohexaose-e0 => 3 Maltose | extracellular space | 3.2.1.1 | NZ_CP004372_1_2940599_2938992 | -
rxn90037_c0: alpha or beta glcosidase (acting on maltoundecaose) | 5 H2O + Maltoundecaose-e0 => D-Glucose + 5 Maltose | extracellular space | 3.2.1.1 | NZ_CP004372_1_2940599_2938992 | -